Transport, periplasmatic in Escherichia coli P0305260 10 (part 5 of 6)
Subsystem of AGORA2 Escherichia coli P0305260 10, a genome-scale metabolic model of Escherichia coli P0305260 10, version 2.01. It holds 1148 reactions.

767. manganese transport in via proton symport, periplasmatic
   proton [periplasm] + Mn2+ [periplasm] => proton [cytosol] + Mn2+ [cytosol]

768. D-Mannitol diffusion extracellular to periplasm
   D-Mannitol [extracellular space] <=> D-Mannitol [periplasm]

769. mannitol transport via PEP:Pyr PTS, periplasmatic
   D-Mannitol [periplasm] + Phosphoenolpyruvate [cytosol] => D-Mannitol 1-phosphate [cytosol] + Pyruvate [cytosol]

770. 3-(n-Morpholino)Propanesulfonic Acid diffusion extracellular to periplasm
   3-(n-Morpholino)Propanesulfonic Acid [extracellular space] <=> 3-(n-Morpholino)Propanesulfonic Acid [periplasm]

771. MOPS transport via ABC system, periplasmatic
   ATP [cytosol] + Water [cytosol] + 3-(n-Morpholino)Propanesulfonic Acid [periplasm] => ADP [cytosol] + proton [cytosol] + 3-(n-Morpholino)Propanesulfonic Acid [cytosol] + hydrogenphosphate [cytosol]

772. Menaquinone 7 secretion, periplasmatic
   Menaquinone 7 [cytosol] => Menaquinone 7 [periplasm]

773. Menaquinone 7 diffusion extracellular to periplasm
   Menaquinone 7 [extracellular space] <=> Menaquinone 7 [periplasm]

774. Morphine 3-Glucuronide diffusion extracellular to periplasm
   Morphine 3-Glucuronide [extracellular space] <=> Morphine 3-Glucuronide [periplasm]

775. Glucuronate transport in via proton symport Morphine 3-Glucuronide, periplasmatic
   proton [periplasm] + Morphine 3-Glucuronide [periplasm] => proton [cytosol] + Morphine 3-Glucuronide [cytosol]

776. Morphine 6-Glucuronide diffusion extracellular to periplasm
   Morphine 6-Glucuronide [extracellular space] <=> Morphine 6-Glucuronide [periplasm]

777. Glucuronate transport in via proton symport Morphine 6-Glucuronide, periplasmatic
   proton [periplasm] + Morphine 6-Glucuronide [periplasm] => proton [cytosol] + Morphine 6-Glucuronide [cytosol]

778. beta-glucuronidase reaction product export Morphine, periplasmatic
   Morphine [cytosol] => Morphine [periplasm]

779. Morphine diffusion extracellular to periplasm
   Morphine [extracellular space] <=> Morphine [periplasm]

780. methanesulfonate diffusion extracellular to periplasm
   methanesulfonate [extracellular space] <=> methanesulfonate [periplasm]

781. methanesulfonate transport via ABC system (periplasm), periplasmatic
   ATP [cytosol] + Water [cytosol] + methanesulfonate [periplasm] => ADP [cytosol] + proton [cytosol] + methanesulfonate [cytosol] + hydrogenphosphate [cytosol]

782. Transport of Thf, Extracellular , periplasmatic
   5-Methyltetrahydrofolate [cytosol] => 5-Methyltetrahydrofolate [periplasm]

783. Metronidazole Beta-D-Glucuronide diffusion extracellular to periplasm
   Metronidazole Beta-D-Glucuronide [extracellular space] <=> Metronidazole Beta-D-Glucuronide [periplasm]

784. Glucuronate transport in via proton symport Metronidazole Beta-D-Glucuronide, periplasmatic
   proton [periplasm] + Metronidazole Beta-D-Glucuronide [periplasm] => proton [cytosol] + Metronidazole Beta-D-Glucuronide [cytosol]

785. beta-glucuronidase reaction product export Metronidazole, periplasmatic
   Metronidazole [cytosol] => Metronidazole [periplasm]

786. Metronidazole diffusion extracellular to periplasm
   Metronidazole [extracellular space] <=> Metronidazole [periplasm]

787. Sodium diffusion extracellular to periplasm
   Sodium [extracellular space] <=> Sodium [periplasm]

788. Nicotinic acid transport by proton symport reversible, periplasmatic
   proton [cytosol] + Nicotinate [cytosol] <=> proton [periplasm] + Nicotinate [periplasm]

789. Nicotinate diffusion extracellular to periplasm
   Nicotinate [extracellular space] <=> Nicotinate [periplasm]

790. Sodium Proton Antiporter (H:Na Is 1:1), periplasmatic
   proton [periplasm] + Sodium [cytosol] <=> proton [cytosol] + Sodium [periplasm]

791. Nicotinamide transport by proton symport reversible, periplasmatic
   proton [cytosol] + Nicotinamide [cytosol] <=> proton [periplasm] + Nicotinamide [periplasm]

792. Nicotinamide diffusion extracellular to periplasm
   Nicotinamide [extracellular space] <=> Nicotinamide [periplasm]

793. Nitrosochloramphenicol diffusion extracellular to periplasm
   Nitrosochloramphenicol [extracellular space] <=> Nitrosochloramphenicol [periplasm]

794. Transport of Ammonium ion, periplasmatic
   Ammonium [periplasm] <=> Ammonium [cytosol]

795. Ammonium diffusion extracellular to periplasm
   Ammonium [extracellular space] <=> Ammonium [periplasm]

796. NMN diffusion extracellular to periplasm
   NMN [extracellular space] <=> NMN [periplasm]

797. NMN permease, periplasmatic
   NMN [periplasm] => NMN [cytosol]

798. Nitrite diffusion extracellular to periplasm
   Nitrite [extracellular space] <=> Nitrite [periplasm]

799. nitrite transport in via proton symport, irreversible, periplasmatic
   proton [periplasm] + Nitrite [periplasm] => proton [cytosol] + Nitrite [cytosol]

800. nitrate transport in via nitrite antiport, periplasmatic
   Nitrite [cytosol] + Nitrate [periplasm] => Nitrite [periplasm] + Nitrate [cytosol]

801. Nitrate diffusion extracellular to periplasm
   Nitrate [extracellular space] <=> Nitrate [periplasm]

802. nitrate transport via ABC system, periplasmatic, EC 3.6.3.26
   ATP [cytosol] + Water [cytosol] + Nitrate [periplasm] => ADP [cytosol] + proton [cytosol] + Nitrate [cytosol] + hydrogenphosphate [cytosol]

803. Nisoldipine (M5) Glucuronide diffusion extracellular to periplasm
   Nisoldipine (M5) Glucuronide [extracellular space] <=> Nisoldipine (M5) Glucuronide [periplasm]

804. Glucuronate transport in via proton symport Nisoldipine (M5) Glucuronide, periplasmatic
   proton [periplasm] + Nisoldipine (M5) Glucuronide [periplasm] => proton [cytosol] + Nisoldipine (M5) Glucuronide [cytosol]

805. beta-glucuronidase reaction product export Nisoldipine (M5), periplasmatic
   Nisoldipine (M5) [cytosol] => Nisoldipine (M5) [periplasm]

806. Nisoldipine (M5) diffusion extracellular to periplasm
   Nisoldipine (M5) [extracellular space] <=> Nisoldipine (M5) [periplasm]

807. Norverapamil Glucuronide diffusion extracellular to periplasm
   Norverapamil Glucuronide [extracellular space] <=> Norverapamil Glucuronide [periplasm]

808. Glucuronate transport in via proton symport Norverapamil Glucuronide, periplasmatic
   proton [periplasm] + Norverapamil Glucuronide [periplasm] => proton [cytosol] + Norverapamil Glucuronide [cytosol]

809. Norverapamil diffusion extracellular to periplasm
   Norverapamil [extracellular space] <=> Norverapamil [periplasm]

810. Nitrazepam, Benzalin, Neozepam diffusion extracellular to periplasm
   Nitrazepam, Benzalin, Neozepam [extracellular space] <=> Nitrazepam, Benzalin, Neozepam [periplasm]

811. N-Hydroxylated Phenacetin Glucuronide diffusion extracellular to periplasm
   N-Hydroxylated Phenacetin Glucuronide [extracellular space] <=> N-Hydroxylated Phenacetin Glucuronide [periplasm]

812. Glucuronate transport in via proton symport N-Hydroxylated Phenacetin Glucuronide, periplasmatic
   N-Hydroxylated Phenacetin Glucuronide [periplasm] + proton [periplasm] => N-Hydroxylated Phenacetin Glucuronide [cytosol] + proton [cytosol]

813. beta-glucuronidase reaction product export N-Hydroxylated Phenacetin, periplasmatic
   N-Hydroxylated Phenacetin [cytosol] => N-Hydroxylated Phenacetin [periplasm]

814. N-Hydroxylated Phenacetin diffusion extracellular to periplasm
   N-Hydroxylated Phenacetin [extracellular space] <=> N-Hydroxylated Phenacetin [periplasm]

815. O2 transport in via diffusion, periplasmatic
   O2 [periplasm] => O2 [cytosol]

816. O2 diffusion extracellular to periplasm
   O2 [extracellular space] <=> O2 [periplasm]

817. octadecanoate (n-C18:0) diffusion extracellular to periplasm
   octadecanoate (n-C18:0) [extracellular space] <=> octadecanoate (n-C18:0) [periplasm]

818. Octadecanoate transport via proton symport, periplasmatic
   proton [periplasm] + octadecanoate (n-C18:0) [periplasm] => proton [cytosol] + octadecanoate (n-C18:0) [cytosol]

819. O-Desmethylepigalantamine Glucuronide diffusion extracellular to periplasm
   O-Desmethylepigalantamine Glucuronide [extracellular space] <=> O-Desmethylepigalantamine Glucuronide [periplasm]

820. Glucuronate transport in via proton symport O-Desmethylepigalantamine Glucuronide, periplasmatic
   proton [periplasm] + O-Desmethylepigalantamine Glucuronide [periplasm] => proton [cytosol] + O-Desmethylepigalantamine Glucuronide [cytosol]

821. beta-glucuronidase reaction product export O-Desmethylepigalantamine, periplasmatic
   O-Desmethylepigalantamine [cytosol] => O-Desmethylepigalantamine [periplasm]

822. O-Desmethylepigalantamine diffusion extracellular to periplasm
   O-Desmethylepigalantamine [extracellular space] <=> O-Desmethylepigalantamine [periplasm]

823. O-Desmethylgalantamine Glucuronide diffusion extracellular to periplasm
   O-Desmethylgalantamine Glucuronide [extracellular space] <=> O-Desmethylgalantamine Glucuronide [periplasm]

824. Glucuronate transport in via proton symport O-Desmethylgalantamine Glucuronide, periplasmatic
   proton [periplasm] + O-Desmethylgalantamine Glucuronide [periplasm] => proton [cytosol] + O-Desmethylgalantamine Glucuronide [cytosol]

825. beta-glucuronidase reaction product export O-Desmethylgalantamine, periplasmatic
   O-Desmethylgalantamine [cytosol] => O-Desmethylgalantamine [periplasm]

826. O-Desmethylgalantamine diffusion extracellular to periplasm
   O-Desmethylgalantamine [extracellular space] <=> O-Desmethylgalantamine [periplasm]

827. Etravarine Monohydroxylated Glucuronide (M7) diffusion extracellular to periplasm
   Etravarine Monohydroxylated Glucuronide (M7) [extracellular space] <=> Etravarine Monohydroxylated Glucuronide (M7) [periplasm]

828. Glucuronate transport in via proton symport Etravarine Monohydroxylated Glucuronide (M7), periplasmatic
   proton [periplasm] + Etravarine Monohydroxylated Glucuronide (M7) [periplasm] => proton [cytosol] + Etravarine Monohydroxylated Glucuronide (M7) [cytosol]

829. beta-glucuronidase reaction product export Etravarine Monohydroxylated (M1  M2  M3), periplasmatic
   Etravarine Monohydroxylated (M1, M2, M3) [cytosol] => Etravarine Monohydroxylated (M1, M2, M3) [periplasm]

830. Etravarine Monohydroxylated (M1, M2, M3) diffusion extracellular to periplasm
   Etravarine Monohydroxylated (M1, M2, M3) [extracellular space] <=> Etravarine Monohydroxylated (M1, M2, M3) [periplasm]

831. Phenobarbital O-Glucuronide diffusion extracellular to periplasm
   Phenobarbital O-Glucuronide [extracellular space] <=> Phenobarbital O-Glucuronide [periplasm]

832. Glucuronate transport in via proton symport Phenobarbital O-Glucuronide, periplasmatic
   proton [periplasm] + Phenobarbital O-Glucuronide [periplasm] => proton [cytosol] + Phenobarbital O-Glucuronide [cytosol]

833. beta-glucuronidase reaction product export P-Hydroxyphenobarbital, periplasmatic
   P-Hydroxyphenobarbital [cytosol] => P-Hydroxyphenobarbital [periplasm]

834. P-Hydroxyphenobarbital diffusion extracellular to periplasm
   P-Hydroxyphenobarbital [extracellular space] <=> P-Hydroxyphenobarbital [periplasm]

835. phenylacetate diffusion extracellular to periplasm
   phenylacetate [extracellular space] <=> phenylacetate [periplasm]

836. phenylacetate transport in via proton symporter, periplasmatic
   proton [periplasm] + phenylacetate [periplasm] <=> proton [cytosol] + phenylacetate [cytosol]

837. Lead diffusion extracellular to periplasm
   Lead [extracellular space] <=> Lead [periplasm]

838. Lead (Pb+2) ABC transporter, periplasmatic
   ATP [cytosol] + Water [cytosol] + Lead [cytosol] => ADP [cytosol] + proton [cytosol] + Lead [periplasm] + hydrogenphosphate [cytosol]

839. p-Cresol diffusion extracellular to periplasm
   p-Cresol [extracellular space] <=> p-Cresol [periplasm]

840. p-cresol transport via proton symport, periplasmatic
   proton [periplasm] + p-Cresol [periplasm] <=> proton [cytosol] + p-Cresol [cytosol]

841. Protoheme diffusion extracellular to periplasm
   Protoheme [extracellular space] <=> Protoheme [periplasm]

842. Heme transport via ABC system, periplasmatic
   ATP [cytosol] + Water [cytosol] + Protoheme [periplasm] => ADP [cytosol] + proton [cytosol] + Protoheme [cytosol] + hydrogenphosphate [cytosol]

843. L-phenylalanine diffusion extracellular to periplasm
   L-phenylalanine [extracellular space] <=> L-phenylalanine [periplasm]

844. L-phenylalanine transport via proton symport, periplasmatic
   proton [periplasm] + L-phenylalanine [periplasm] => proton [cytosol] + L-phenylalanine [cytosol]

845. Transport of L-Phenylalanine  via Diffusion, periplasmatic
   L-phenylalanine [periplasm] <=> L-phenylalanine [cytosol]

846. 3-(3-Hydroxyphenyl)Propionate Glucuronide diffusion extracellular to periplasm
   3-(3-Hydroxyphenyl)Propionate Glucuronide [extracellular space] <=> 3-(3-Hydroxyphenyl)Propionate Glucuronide [periplasm]

847. Glucuronate transport in via proton symport 3-(3-Hydroxyphenyl)Propionate Glucuronide, periplasmatic
   proton [periplasm] + 3-(3-Hydroxyphenyl)Propionate Glucuronide [periplasm] => proton [cytosol] + 3-(3-Hydroxyphenyl)Propionate Glucuronide [cytosol]

848. beta-glucuronidase reaction product export 3-(3-hydroxyphenyl)propionate, periplasmatic
   p-hydroxyphenylpropionic acid [cytosol] => p-hydroxyphenylpropionic acid [periplasm]

849. p-hydroxyphenylpropionic acid diffusion extracellular to periplasm
   p-hydroxyphenylpropionic acid [extracellular space] <=> p-hydroxyphenylpropionic acid [periplasm]

850. Phenacetin Glucuronide diffusion extracellular to periplasm
   Phenacetin Glucuronide [extracellular space] <=> Phenacetin Glucuronide [periplasm]

851. Glucuronate transport in via proton symport Phenacetin Glucuronide, periplasmatic
   proton [periplasm] + Phenacetin Glucuronide [periplasm] => proton [cytosol] + Phenacetin Glucuronide [cytosol]

852. Pimelate diffusion extracellular to periplasm
   Pimelate [extracellular space] <=> Pimelate [periplasm]

853. pimelate transport via diffusion, reversible, periplasmatic
   Pimelate [periplasm] <=> Pimelate [cytosol]

854. phosphate transport via ABC system, periplasmatic
   ATP [cytosol] + Water [cytosol] + hydrogenphosphate [periplasm] => ADP [cytosol] + proton [cytosol] + 2 hydrogenphosphate [cytosol]

855. PIt6b irreversible, periplasmatic
   proton [periplasm] + hydrogenphosphate [periplasm] => proton [cytosol] + hydrogenphosphate [cytosol]

856. PIt7ir, periplasmatic
   3 Sodium [periplasm] + hydrogenphosphate [periplasm] => 3 Sodium [cytosol] + hydrogenphosphate [cytosol]

857. hydrogenphosphate diffusion extracellular to periplasm
   hydrogenphosphate [extracellular space] <=> hydrogenphosphate [periplasm]

858. (R)-Pantothenate diffusion extracellular to periplasm
   (R)-Pantothenate [extracellular space] <=> (R)-Pantothenate [periplasm]

859. Pantothenate sodium symporter, periplasmatic
   Sodium [periplasm] + (R)-Pantothenate [periplasm] => Sodium [cytosol] + (R)-Pantothenate [cytosol]

860. Propionate transport via proton symport reversible, periplasmatic
   proton [cytosol] + Propionate [cytosol] <=> proton [periplasm] + Propionate [periplasm]

861. propionate diffusion extracellular to periplasm
   Propionate [extracellular space] <=> Propionate [periplasm]

862. Diphosphate export via proton symport, periplasmatic
   proton [cytosol] + Diphosphate [cytosol] => proton [periplasm] + Diphosphate [periplasm]

863. Diphosphate diffusion extracellular to periplasm
   Diphosphate [extracellular space] <=> Diphosphate [periplasm]

864. Phenylpropanoate diffusion extracellular to periplasm
   Phenylpropanoate [extracellular space] <=> Phenylpropanoate [periplasm]

865. 3-phenylpropionate transport via proton symport, reversible, periplasmatic
   proton [periplasm] + Phenylpropanoate [periplasm] <=> proton [cytosol] + Phenylpropanoate [cytosol]

866. Probenecid Acyl Beta-D-Glucuronide diffusion extracellular to periplasm
   Probenecid Acyl Beta-D-Glucuronide [extracellular space] <=> Probenecid Acyl Beta-D-Glucuronide [periplasm]

867. Glucuronate transport in via proton symport Probenecid Acyl Beta-D-Glucuronide, periplasmatic
   proton [periplasm] + Probenecid Acyl Beta-D-Glucuronide [periplasm] => proton [cytosol] + Probenecid Acyl Beta-D-Glucuronide [cytosol]

868. beta-glucuronidase reaction product export Probenecid, periplasmatic
   Probenecid [cytosol] => Probenecid [periplasm]

869. Probenecid diffusion extracellular to periplasm
   Probenecid [extracellular space] <=> Probenecid [periplasm]

870. Prontosil Glucuronide diffusion extracellular to periplasm
   Prontosil Glucuronide [extracellular space] <=> Prontosil Glucuronide [periplasm]

871. Glucuronate transport in via proton symport Prontosil Glucuronide, periplasmatic
   proton [periplasm] + Prontosil Glucuronide [periplasm] => proton [cytosol] + Prontosil Glucuronide [cytosol]

872. beta-glucuronidase reaction product export Prontosil, periplasmatic
   Prontosil [cytosol] => Prontosil [periplasm]

873. Prontosil diffusion extracellular to periplasm
   Prontosil [extracellular space] <=> Prontosil [periplasm]

874. Propranolol Glucuronide diffusion extracellular to periplasm
   Propranolol Glucuronide [extracellular space] <=> Propranolol Glucuronide [periplasm]

875. Glucuronate transport in via proton symport Propranolol Glucuronide, periplasmatic
   proton [periplasm] + Propranolol Glucuronide [periplasm] => proton [cytosol] + Propranolol Glucuronide [cytosol]

876. beta-glucuronidase reaction product export Propranolol, periplasmatic
   Propranolol [cytosol] => Propranolol [periplasm]

877. Propranolol diffusion extracellular to periplasm
   Propranolol [extracellular space] <=> Propranolol [periplasm]

878. L-proline diffusion extracellular to periplasm
   L-proline [extracellular space] <=> L-proline [periplasm]

879. Transport of Proline via Pat4, periplasmatic
   L-proline [periplasm] <=> L-proline [cytosol]

880. L-proline transport via ABC system, periplasmatic
   ATP [cytosol] + Water [cytosol] + L-proline [periplasm] => ADP [cytosol] + proton [cytosol] + hydrogenphosphate [cytosol] + L-proline [cytosol]

881. L proline transport in via proton symport, periplasmatic
   proton [periplasm] + L-proline [periplasm] => proton [cytosol] + L-proline [cytosol]

882. Na+/Proline-L Symporter, periplasmatic
   Sodium [periplasm] + L-proline [periplasm] => Sodium [cytosol] + L-proline [cytosol]

883. Paroxetine Mii Glucuronide diffusion extracellular to periplasm
   Paroxetine Mii Glucuronide [extracellular space] <=> Paroxetine Mii Glucuronide [periplasm]

884. Glucuronate transport in via proton symport Paroxetine Mii Glucuronide, periplasmatic
   proton [periplasm] + Paroxetine Mii Glucuronide [periplasm] => proton [cytosol] + Paroxetine Mii Glucuronide [cytosol]

885. beta-glucuronidase reaction product export Paroxetine Mii, periplasmatic
   Paroxetine Mii [cytosol] => Paroxetine Mii [periplasm]

886. Paroxetine Mii diffusion extracellular to periplasm
   Paroxetine Mii [extracellular space] <=> Paroxetine Mii [periplasm]

887. Paroxetine Mi Glucuronide diffusion extracellular to periplasm
   Paroxetine Mi Glucuronide [extracellular space] <=> Paroxetine Mi Glucuronide [periplasm]

888. Glucuronate transport in via proton symport Paroxetine Mi Glucuronide, periplasmatic
   proton [periplasm] + Paroxetine Mi Glucuronide [periplasm] => proton [cytosol] + Paroxetine Mi Glucuronide [cytosol]

889. beta-glucuronidase reaction product export Paroxetine Mi, periplasmatic
   Paroxetine Mi [cytosol] => Paroxetine Mi [periplasm]

890. Paroxetine Mi diffusion extracellular to periplasm
   Paroxetine Mi [extracellular space] <=> Paroxetine Mi [periplasm]

891. pitavastatin-glucuronide diffusion extracellular to periplasm
   pitavastatin-glucuronide [extracellular space] <=> pitavastatin-glucuronide [periplasm]

892. Glucuronate transport in via proton symport pitavastatin-glucuronide, periplasmatic
   proton [periplasm] + pitavastatin-glucuronide [periplasm] => proton [cytosol] + pitavastatin-glucuronide [cytosol]

893. beta-glucuronidase reaction product export pitavastatin, periplasmatic
   pitavastatin [cytosol] => pitavastatin [periplasm]

894. pitavastatin diffusion extracellular to periplasm
   pitavastatin [extracellular space] <=> pitavastatin [periplasm]

895. pravastatin glucuronide diffusion extracellular to periplasm
   pravastatin glucuronide [extracellular space] <=> pravastatin glucuronide [periplasm]

896. Glucuronate transport in via proton symport pravastatin glucuronide, periplasmatic
   proton [periplasm] + pravastatin glucuronide [periplasm] => proton [cytosol] + pravastatin glucuronide [cytosol]

897. beta-glucuronidase reaction product export pravastatin, periplasmatic
   pravastatin [cytosol] => pravastatin [periplasm]

898. pravastatin diffusion extracellular to periplasm
   pravastatin [extracellular space] <=> pravastatin [periplasm]

899. Pyridoxamine diffusion extracellular to periplasm
   Pyridoxamine [extracellular space] <=> Pyridoxamine [periplasm]

900. Pyridoxamine transport via ECF transporter, periplasmatic
   ATP [cytosol] + Water [cytosol] + Pyridoxamine [periplasm] => ADP [cytosol] + proton [cytosol] + hydrogenphosphate [cytosol] + Pyridoxamine [cytosol]

901. Pyridoxine diffusion extracellular to periplasm
   Pyridoxine [extracellular space] <=> Pyridoxine [periplasm]

902. Pyridoxine transport via ECF transporter, periplasmatic
   ATP [cytosol] + Water [cytosol] + Pyridoxine [periplasm] => ADP [cytosol] + proton [cytosol] + hydrogenphosphate [cytosol] + Pyridoxine [cytosol]

903. Pyridoxal diffusion extracellular to periplasm
   Pyridoxal [extracellular space] <=> Pyridoxal [periplasm]

904. Pyridoxal transport via ECF transporter, periplasmatic
   ATP [cytosol] + Water [cytosol] + Pyridoxal [periplasm] => ADP [cytosol] + proton [cytosol] + hydrogenphosphate [cytosol] + Pyridoxal [cytosol]

905. Ubiquinone-8 diffusion extracellular to periplasm
   Ubiquinone-8 [extracellular space] <=> Ubiquinone-8 [periplasm]

906. Lactam N-Glucuronide Of R406 diffusion extracellular to periplasm
   Lactam N-Glucuronide Of R406 [extracellular space] <=> Lactam N-Glucuronide Of R406 [periplasm]

907. Glucuronate transport in via proton symport Lactam N-Glucuronide Of R406, periplasmatic
   proton [periplasm] + Lactam N-Glucuronide Of R406 [periplasm] => proton [cytosol] + Lactam N-Glucuronide Of R406 [cytosol]

908. beta-glucuronidase reaction product export R406, periplasmatic
   R406 [cytosol] => R406 [periplasm]

909. R406 diffusion extracellular to periplasm
   R406 [extracellular space] <=> R406 [periplasm]

910. Glucuronide R529 diffusion extracellular to periplasm
   Glucuronide R529 [extracellular space] <=> Glucuronide R529 [periplasm]

911. Glucuronate transport in via proton symport Glucuronide R529, periplasmatic
   proton [periplasm] + Glucuronide R529 [periplasm] => proton [cytosol] + Glucuronide R529 [cytosol]

912. beta-glucuronidase reaction product export R529, periplasmatic
   R529 [cytosol] => R529 [periplasm]

913. R529 diffusion extracellular to periplasm
   R529 [extracellular space] <=> R529 [periplasm]

914. R788 (Fostamatinib) diffusion extracellular to periplasm
   R788 (Fostamatinib) [extracellular space] <=> R788 (Fostamatinib) [periplasm]

915. regorafenib-N-?î?Ö-glucuronide diffusion extracellular to periplasm
   regorafenib-N-ß-glucuronide [extracellular space] <=> regorafenib-N-ß-glucuronide [periplasm]

916. Glucuronate transport in via proton symport regorafenib-glucuronide, periplasmatic
   proton [periplasm] + regorafenib-N-ß-glucuronide [periplasm] => proton [cytosol] + regorafenib-N-ß-glucuronide [cytosol]

917. beta-glucuronidase reaction product export regorafenib, periplasmatic
   Regorafenib [cytosol] => Regorafenib [periplasm]

918. Regorafenib diffusion extracellular to periplasm
   Regorafenib [extracellular space] <=> Regorafenib [periplasm]

919. Repaglinide Acyl-Beta-D-Glucuronide diffusion extracellular to periplasm
   Repaglinide Acyl-Beta-D-Glucuronide [extracellular space] <=> Repaglinide Acyl-Beta-D-Glucuronide [periplasm]

920. Glucuronate transport in via proton symport Repaglinide Acyl-Beta-D-Glucuronide, periplasmatic
   proton [periplasm] + Repaglinide Acyl-Beta-D-Glucuronide [periplasm] => proton [cytosol] + Repaglinide Acyl-Beta-D-Glucuronide [cytosol]

921. beta-glucuronidase reaction product export Repaglinide, periplasmatic
   Repaglinide [cytosol] => Repaglinide [periplasm]

922. Repaglinide diffusion extracellular to periplasm
   Repaglinide [extracellular space] <=> Repaglinide [periplasm]

923. Riboflavin diffusion extracellular to periplasm
   Riboflavin [extracellular space] <=> Riboflavin [periplasm]

924. riboflavin transport in via proton symport reversible, periplasmatic
   proton [periplasm] + Riboflavin [periplasm] <=> proton [cytosol] + Riboflavin [cytosol]

925. D-ribose diffusion extracellular to periplasm
   D-ribose [extracellular space] <=> D-ribose [periplasm]

926. D-ribose transport via ABC system, periplasmatic, EC 3.6.3.17
   ATP [cytosol] + Water [cytosol] + D-ribose [periplasm] => ADP [cytosol] + proton [cytosol] + hydrogenphosphate [cytosol] + D-ribose [cytosol]

927. D-ribose transport out via ABC system, periplasmatic
   ATP [cytosol] + Water [cytosol] + D-ribose [cytosol] => ADP [cytosol] + proton [cytosol] + hydrogenphosphate [cytosol] + D-ribose [periplasm]

928. L-Rhamnose diffusion extracellular to periplasm
   L-Rhamnose [extracellular space] <=> L-Rhamnose [periplasm]

929. L-rhamnose transport via proton symport, periplasmatic
   proton [periplasm] + L-Rhamnose [periplasm] <=> proton [cytosol] + L-Rhamnose [cytosol]

930. SKF 104557 Carbamyl Glucuronide diffusion extracellular to periplasm
   SKF 104557 Carbamyl Glucuronide [extracellular space] <=> SKF 104557 Carbamyl Glucuronide [periplasm]

931. Glucuronate transport in via proton symport SKF 104557 Carbamyl Glucuronide, periplasmatic
   proton [periplasm] + SKF 104557 Carbamyl Glucuronide [periplasm] => proton [cytosol] + SKF 104557 Carbamyl Glucuronide [cytosol]

932. beta-glucuronidase reaction product export SKF 104557  (N-Despropyl Ropinirole), periplasmatic
   SKF 104557 (N-Despropyl Ropinirole) [cytosol] => SKF 104557 (N-Despropyl Ropinirole) [periplasm]

933. SKF 104557  (N-Despropyl Ropinirole) diffusion extracellular to periplasm
   SKF 104557 (N-Despropyl Ropinirole) [extracellular space] <=> SKF 104557 (N-Despropyl Ropinirole) [periplasm]

934. SKF 96990 Glucuronide diffusion extracellular to periplasm
   SKF 96990 Glucuronide [extracellular space] <=> SKF 96990 Glucuronide [periplasm]

935. Glucuronate transport in via proton symport SKF 96990 Glucuronide, periplasmatic
   proton [periplasm] + SKF 96990 Glucuronide [periplasm] => proton [cytosol] + SKF 96990 Glucuronide [cytosol]

936. beta-glucuronidase reaction product export SKF 96990, periplasmatic
   SKF 96990 [cytosol] => SKF 96990 [periplasm]

937. SKF 96990 diffusion extracellular to periplasm
   SKF 96990 [extracellular space] <=> SKF 96990 [periplasm]

938. SKF 89124 Glucuronide diffusion extracellular to periplasm
   SKF 89124 Glucuronide [extracellular space] <=> SKF 89124 Glucuronide [periplasm]

939. Glucuronate transport in via proton symport SKF 89124 Glucuronide, periplasmatic
   proton [periplasm] + SKF 89124 Glucuronide [periplasm] => proton [cytosol] + SKF 89124 Glucuronide [cytosol]

940. beta-glucuronidase reaction product export Hydroxy Ropinirole, periplasmatic
   Hydroxy Ropinirole [cytosol] => Hydroxy Ropinirole [periplasm]

941. Hydroxy Ropinirole diffusion extracellular to periplasm
   Hydroxy Ropinirole [extracellular space] <=> Hydroxy Ropinirole [periplasm]

942. rosuvastatin-glucuronide diffusion extracellular to periplasm
   rosuvastatin-glucuronide [extracellular space] <=> rosuvastatin-glucuronide [periplasm]

943. Glucuronate transport in via proton symport rosuvastatin-glucuronide, periplasmatic
   proton [periplasm] + rosuvastatin-glucuronide [periplasm] => proton [cytosol] + rosuvastatin-glucuronide [cytosol]

944. beta-glucuronidase reaction product export rosuvastatin, periplasmatic
   rosuvastatin [cytosol] => rosuvastatin [periplasm]

945. rosuvastatin diffusion extracellular to periplasm
   rosuvastatin [extracellular space] <=> rosuvastatin [periplasm]

946. R-6-Hydroxywarfarin Glucuronate diffusion extracellular to periplasm
   R-6-Hydroxywarfarin Glucuronate [extracellular space] <=> R-6-Hydroxywarfarin Glucuronate [periplasm]

947. Glucuronate transport in via proton symport R-6-Hydroxywarfarin Glucuronate, periplasmatic
   R-6-Hydroxywarfarin Glucuronate [periplasm] + proton [periplasm] => R-6-Hydroxywarfarin Glucuronate [cytosol] + proton [cytosol]

948. beta-glucuronidase reaction product export R-6-Hydroxywarfarin, periplasmatic
   R-6-Hydroxywarfarin [cytosol] => R-6-Hydroxywarfarin [periplasm]

949. R-6-Hydroxywarfarin diffusion extracellular to periplasm
   R-6-Hydroxywarfarin [extracellular space] <=> R-6-Hydroxywarfarin [periplasm]

950. R-7-Hydroxy Warfarin Glucuronate diffusion extracellular to periplasm
   R-7-Hydroxy Warfarin Glucuronate [extracellular space] <=> R-7-Hydroxy Warfarin Glucuronate [periplasm]

951. Glucuronate transport in via proton symport R-7-Hydroxy Warfarin Glucuronate, periplasmatic
   R-7-Hydroxy Warfarin Glucuronate [periplasm] + proton [periplasm] => R-7-Hydroxy Warfarin Glucuronate [cytosol] + proton [cytosol]

952. beta-glucuronidase reaction product export R-7-Hydroxywarfarin, periplasmatic
   R-7-Hydroxywarfarin [cytosol] => R-7-Hydroxywarfarin [periplasm]

953. R-7-Hydroxywarfarin diffusion extracellular to periplasm
   R-7-Hydroxywarfarin [extracellular space] <=> R-7-Hydroxywarfarin [periplasm]

954. R-8-Hydroxywarfarin Glucuronate diffusion extracellular to periplasm
   R-8-Hydroxywarfarin Glucuronate [extracellular space] <=> R-8-Hydroxywarfarin Glucuronate [periplasm]

955. Glucuronate transport in via proton symport R-8-Hydroxywarfarin Glucuronate, periplasmatic
   R-8-Hydroxywarfarin Glucuronate [periplasm] + proton [periplasm] => R-8-Hydroxywarfarin Glucuronate [cytosol] + proton [cytosol]

956. beta-glucuronidase reaction product export R-8-Hydroxywarfarin, periplasmatic
   R-8-Hydroxywarfarin [cytosol] => R-8-Hydroxywarfarin [periplasm]

957. R-8-Hydroxywarfarin diffusion extracellular to periplasm
   R-8-Hydroxywarfarin [extracellular space] <=> R-8-Hydroxywarfarin [periplasm]

958. Salicin diffusion extracellular to periplasm
   Salicin [extracellular space] <=> Salicin [periplasm]

959. salicin transport via PEP:Pyr PTS, periplasmatic
   Phosphoenolpyruvate [cytosol] + Salicin [periplasm] => Pyruvate [cytosol] + Salicin 6-phosphate [cytosol]

960. D-glucitol diffusion extracellular to periplasm
   D-glucitol [extracellular space] <=> D-glucitol [periplasm]

961. D sorbitol transport via PEPPyr PTS, periplasmatic
   Phosphoenolpyruvate [cytosol] + D-glucitol [periplasm] => Pyruvate [cytosol] + D-Sorbitol 6-phosphate [cytosol]

962. beta-glucuronidase reaction product export Sb-611855 (Intermediate Of M3), periplasmatic
   Sb-611855 (Intermediate Of M3) [cytosol] => Sb-611855 (Intermediate Of M3) [periplasm]

963. Sb-611855 (Intermediate Of M3) diffusion extracellular to periplasm
   Sb-611855 (Intermediate Of M3) [extracellular space] <=> Sb-611855 (Intermediate Of M3) [periplasm]

964. beta-glucuronidase reaction product export Sb_Y (Intermediate Of M4), periplasmatic
   Sb_Y (Intermediate Of M4) [cytosol] => Sb_Y (Intermediate Of M4) [periplasm]

965. Sb_Y (Intermediate Of M4) diffusion extracellular to periplasm
   Sb_Y (Intermediate Of M4) [extracellular space] <=> Sb_Y (Intermediate Of M4) [periplasm]

966. SCH 488128 diffusion extracellular to periplasm
   SCH 488128 [extracellular space] <=> SCH 488128 [periplasm]

967. Glucuronate transport in via proton symport SCH 488128, periplasmatic
   proton [periplasm] + SCH 488128 [periplasm] => proton [cytosol] + SCH 488128 [cytosol]